Glyoxylate and dicarboxylate metabolism in Escherichia coli 90 2281
Subsystem of AGORA2 Escherichia coli 90 2281, a genome-scale metabolic model of Escherichia coli 90 2281, version 2.01. It holds 16 reactions and 34 genes.

- 2-Hydroxy-3-oxoadipate + Carbon dioxide <=> 2-Oxoglutarate + glyoxylate + proton in the cytosol. 2-Hydroxy-3-oxoadipate glyoxylate-lyase (carboxylating), encoded by BC09_RS09905.
- 2 glyoxylate + proton => 2-Hydroxy-3-oxopropanoate + Carbon dioxide in the cytosol. glyoxalate carboligase (EC 4.1.1.47), encoded by BC09_RS20855 or WP_001096881.1.
- 3-hydroxypyruvate <=> 2-Hydroxy-3-oxopropanoate in the cytosol. hydroxypyruvate isomerase (EC 5.3.1.22), encoded by BC09_RS20850 or WP_000943570.1.
- 2-Hydroxy-3-oxopropanoate + proton + Nicotinamide adenine dinucleotide - reduced => D-glycerate + Nicotinamide adenine dinucleotide in the cytosol. tartronate semialdehyde reductase irreversible, encoded by (BC09_RS20845 or BC09_RS05835 or WP_001303675.1 or WP_000765822.1) or (WP_000765822.1 or BC09_RS20845 or BC09_RS05835 or WP_001303675.1).
- ATP + D-glycerate => D-Glycerate 2-phosphate + ADP + proton in the cytosol. Glycerate Kinase (EC 2.7.1.165, 2.7.1.31), encoded by BC09_RS09195 or BC09_RS13415.
- 2-Hydroxy-3-oxopropanoate + proton + Nicotinamide adenine dinucleotide phosphate - reduced <=> D-glycerate + Nicotinamide adenine dinucleotide phosphate in the cytosol. tartronate semialdehyde reductase, NADP (EC 1.1.1.60), encoded by (WP_000765822.1 or WP_001303675.1 or BC09_RS05835 or BC09_RS20845) or (WP_000765822.1 or BC09_RS20845 or BC09_RS05835 or WP_001303675.1).
- glyoxylate + Water + Nicotinamide adenine dinucleotide => 2 proton + Nicotinamide adenine dinucleotide - reduced + oxalate(2-) in the cytosol. Glyoxylate Oxidase, encoded by WP_001301920.1 or WP_000153502.1 or WP_000115947.1 or WP_001075665.1 or WP_000048659.1.
- Coenzyme A + proton + L-malate <=> Acetyl-CoA + glyoxylate + Water in the cytosol. Glyoxylate synthase, reversible (EC 2.3.3.9), encoded by 1005402.3.4971_44.peg.
- Formate + Nicotinamide adenine dinucleotide => Carbon dioxide + Nicotinamide adenine dinucleotide - reduced in the cytosol. Formate Dehydrogenase (EC 1.2.1.2), encoded by BC09_RS14800 or (BC09_RS14810 or BC09_RS14815) or BC09_RS14805 or BC09_RS14675 or BC09_RS01875 or BC09_RS01870 or BC09_RS01855.
- glycolaldehyde + Water + Nicotinamide adenine dinucleotide <=> glycolate + 2 proton + Nicotinamide adenine dinucleotide - reduced in the cytosol. Glycolaldehyde dehydrogenase (EC 1.2.1.21), encoded by BC09_RS15085.
- proton + (S)-lactaldehyde + Nicotinamide adenine dinucleotide - reduced <=> (S)-propane-1,2-diol + Nicotinamide adenine dinucleotide in the cytosol. lacaldehyde reductase (S-propane-1,2-diol forming) (EC 1.1.1.77), encoded by (WP_000013588.1 or BC09_RS07470) or (BC09_RS07470 or WP_000013588.1).
- 2-phosphonatoglycolate(3-) + Water => glycolate + hydrogenphosphate in the cytosol. Phosphoglycolate Phosphatase (EC 3.1.3.18), encoded by WP_000032691.1 or BC09_RS04725.
- proton + L-tartrate => Carbon dioxide + D-glycerate in the cytosol. (R,R)-tartrate carboxy-lyase (D-glycerate-forming), irreversible, encoded by BC09_RS12595 and BC09_RS12595.
- L-tartrate => Water + Oxaloacetate in the cytosol. L(+)-tartrate dehydratase (EC 4.2.1.32), encoded by BC09_RS06125 or BC09_RS06130.
- Nicotinamide adenine dinucleotide + L-tartrate <=> proton + Nicotinamide adenine dinucleotide - reduced + Oxaloglycolate in the cytosol. tartrate dehydrogenase (EC 1.1.1.93), encoded by (BC09_RS12595 and BC09_RS12595) or (WP_000978495.1 or BC09_RS12595).
- Nicotinamide adenine dinucleotide + meso-Tartrate <=> proton + Nicotinamide adenine dinucleotide - reduced + Oxaloglycolate in the cytosol. meso-Tartaric acid:NAD+ oxidoreductase (EC 1.1.1.93), encoded by (BC09_RS12595 and BC09_RS12595) or (BC09_RS12595 or WP_000978495.1).

Genes: BC09_RS09905, BC09_RS14800, BC09_RS14810, BC09_RS14815, BC09_RS14805, BC09_RS14675, BC09_RS01875, BC09_RS01870, BC09_RS01855, BC09_RS15085, BC09_RS20855, WP_001096881.1, WP_001301920.1, WP_000153502.1, WP_000115947.1, WP_001075665.1, WP_000048659.1, 1005402.3.4971_44.peg, BC09_RS09195, BC09_RS13415, BC09_RS20850, WP_000943570.1, WP_000013588.1, BC09_RS07470, WP_000032691.1, BC09_RS04725, BC09_RS12595, BC09_RS06125, BC09_RS06130, WP_000978495.1, BC09_RS20845, BC09_RS05835, WP_001303675.1, WP_000765822.1